Methane metabolism in Toxoplasma gondii ME49
Subsystem of model_Tgondii (BioSystemsUM/merlinv4_paper), a genome-scale metabolic model of Toxoplasma gondii ME49. It holds 15 reactions and 21 genes.

reaction | equation | compartment | EC | gene rule | PMID
2-Phospho-D-glycerate <=> 3-Phospho-D-glycerate | 2-Phospho-D-glycerate ⇌ 3-Phospho-D-glycerate | inside | 5.4.2.12, 5.4.2.11 | PGMII [TGME49_297060] | -
3-Phospho-D-glycerate + NAD+ <=> 3-Phosphonooxypyruvate + NADH + H+ | NAD+ + 3-Phospho-D-glycerate ⇌ 3-Phosphonooxypyruvate + H+ + NADH | inside | 1.1.1.95 | TGME49_239820 | -
O-Phospho-L-serine + 2-Oxoglutarate <=> 3-Phosphonooxypyruvate + L-Glutamate | O-Phospho-L-serine + 2-Oxoglutarate ⇌ 3-Phosphonooxypyruvate + L-Glutamate | inside | 2.6.1.52 | TGME49_218780 | -
ATP + Acetate + CoA <=> AMP + Diphosphate + Acetyl-CoA | Acetate + ATP + CoA ⇌ Diphosphate + AMP + Acetyl-CoA | inside | 6.2.1.1 | TGME49_232580 or TGME49_266640 | -
(S)-Malate + NAD+ <=> Oxaloacetate + NADH + H+ | NAD+ + (S)-Malate ⇌ H+ + NADH + Oxaloacetate | inside | 1.1.1.37, 1.1.1.299 | LDH2 [TGME49_291040] or MDH [TGME49_318430] or LDH1 [TGME49_232350] | -
D-Fructose 1,6-bisphosphate + H2O <=> D-Fructose 6-phosphate + Orthophosphate | H2O + D-Fructose 1,6-bisphosphate ⇌ D-Fructose 6-phosphate + Orthophosphate | inside | 3.1.3.11 | TGME49_247510 or TGME49_205380 | -
Glutathione + Formaldehyde <=> S-(Hydroxymethyl)glutathione | Formaldehyde + Glutathione ⇌ S-(Hydroxymethyl)glutathione | inside | 4.4.1.22 | - | -
S-(Hydroxymethyl)glutathione + NAD+ <=> S-Formylglutathione + NADH + H+ | NAD+ + S-(Hydroxymethyl)glutathione ⇌ H+ + S-Formylglutathione + NADH | inside | 1.1.1.284 | TGME49_311780 | -
D-Fructose 1,6-bisphosphate <=> Glycerone phosphate + D-Glyceraldehyde 3-phosphate | D-Fructose 1,6-bisphosphate ⇌ Glycerone phosphate + D-Glyceraldehyde 3-phosphate | inside | 4.1.2.13 | TGME49_321900 or TGME49_236050 or TGME49_236040 | -
D-Glycerate + NAD+ <=> Hydroxypyruvate + NADH + H+ | D-Glycerate + NAD+ ⇌ H+ + NADH + Hydroxypyruvate | inside | 1.1.1.81, 1.1.1.29, 1.1.1.26 | TGME49_214760 | -
(2R)-3-Sulfolactate + NAD+ <=> 3-Sulfopyruvate + NADH + H+ | (2R)-3-Sulfolactate + NAD+ ⇌ H+ + NADH + 3-Sulfopyruvate | inside | 1.1.1.37, 1.1.1.337 | MDH [TGME49_318430] or LDH1 [TGME49_232350] or TGME49_295000 or LDH2 [TGME49_291040] | -
2-Phospho-D-glycerate <=> Phosphoenolpyruvate + H2O | 2-Phospho-D-glycerate ⇌ Phosphoenolpyruvate + H2O | inside | 4.2.1.11 | TGME49_268850 or TGME49_268860 | -
O-Phospho-L-serine + H2O <=> L-Serine + Orthophosphate | H2O + O-Phospho-L-serine ⇌ L-Serine + Orthophosphate | inside | 3.1.3.3 | TGME49_222900 | -
L-Serine + 5,6,7,8-Tetrahydromethanopterin <=> 5,10-Methylenetetrahydromethanopterin + Glycine + H2O | 5,6,7,8-Tetrahydromethanopterin + L-Serine ⇌ 5,10-Methylenetetrahydromethanopterin + Glycine + H2O | inside | 2.1.2.1 | TGME49_276170 or TGME49_234190 | -
5,10-Methylenetetrahydrofolate + Glycine + H2O <=> Tetrahydrofolate + L-Serine | Glycine + H2O + 5,10-Methylenetetrahydrofolate ⇌ L-Serine + Tetrahydrofolate | inside | 2.1.2.1 | TGME49_234190 | -

Genes: PGMII, TGME49_232580, TGME49_266640, TGME49_276170, TGME49_234190, LDH2, MDH, LDH1, TGME49_311780, TGME49_247510, TGME49_205380, TGME49_239820, TGME49_321900, TGME49_236050, TGME49_236040, TGME49_214760, TGME49_295000, TGME49_268850, TGME49_268860, TGME49_218780, TGME49_222900